Glutathione metabolism in Eutrema salsugineum
Subsystem of Eutrema_salsugineum_SEED_model (dengxiao01/model_contorl), a genome-scale metabolic model of Eutrema salsugineum. It holds 7 reactions and 4 genes.
The model file names no subsystems; reactions are grouped by the subsystem or pathway that their identifiers have in BiGG, VMH, KEGG or MetaCyc, so a group may be only a fragment of its pathway.

1. glutathione:NADP+ oxidoreductase (rxn00086_c0), EC 1.6.4.2, 1.8.1.7
   NADP + 2 GSH ⇌ NADPH + H+ + Oxidized glutathione  (cytosol_0)
   Genes: Thhalv10010250m

2. glutathione:NADP+ oxidoreductase (rxn00086_d0), EC 1.6.4.2, 1.8.1.7
   NADP + 2 GSH ⇌ NADPH + H+ + Oxidized glutathione  (stroma_0)
   Genes: Thhalv10010250m

3. glutathione:NADP+ oxidoreductase (rxn00086_m0), EC 1.6.4.2, 1.8.1.7
   NADP + 2 GSH ⇌ NADPH + H+ + Oxidized glutathione  (mitochondria_0)
   Genes: Thhalv10010250m

4. Isocitrate NADP plus oxidoreductase decarboxylating (rxn15022_c0), EC 1.1.1.42
   NADP + D-threo-Isocitric acid → NADPH + CO2 + 2-Oxoglutarate  (cytosol_0)
   Genes: Thhalv10018635m or Thhalv10012325m or Thhalv10013384m

5. Isocitrate NADP plus oxidoreductase decarboxylating d0 (rxn15022_d0), EC 1.1.1.42
   NADP + D-threo-Isocitric acid → NADPH + CO2 + 2-Oxoglutarate  (stroma_0)
   Genes: Thhalv10018635m or Thhalv10012325m or Thhalv10013384m

6. Isocitrate NADP plus oxidoreductase decarboxylating m0 (rxn15022_m0), EC 1.1.1.42
   NADP + D-threo-Isocitric acid → NADPH + CO2 + 2-Oxoglutarate  (mitochondria_0)
   Genes: Thhalv10018635m or Thhalv10012325m or Thhalv10013384m

7. Isocitrate NADP plus oxidoreductase decarboxylating x0 (rxn15022_x0), EC 1.1.1.42
   NADP + D-threo-Isocitric acid → NADPH + CO2 + 2-Oxoglutarate  (peroxisome_0)
   Genes: Thhalv10018635m or Thhalv10012325m or Thhalv10013384m

Genes: Thhalv10010250m, Thhalv10018635m, Thhalv10012325m, Thhalv10013384m